Methionine and cysteine metabolism in Moraxella catarrhalis 12P80B1
Subsystem of AGORA2 Moraxella catarrhalis 12P80B1, a genome-scale metabolic model of Moraxella catarrhalis 12P80B1, version 2.01. It holds 14 reactions and 16 genes.
Reactions are grouped by the subsystem they have in other AGORA2 strains.

1. Methyltransferase, EC 2.1.1.-
   5 Methyltetrahydropteroyltri L glutamate + S-Adenosyl-L-homocysteine + H+ <-> S-Adenosyl-L-methionine + Tetrahydropteroyltri L glutamate  (cytoplasm)
   Genes: E9O_09094

2. Adenosylhomocysteinase, EC 3.3.1.1
   S-Adenosyl-L-homocysteine + H2O <-> Adenosine + L-homocysteine  (cytoplasm)
   Genes: E9O_01827

3. Cystathionine Beta-Synthase, EC 4.2.1.22
   L-homocysteine + L-serine -> L-cystathionine + H2O  (cytoplasm)
   Genes: 857577.3.1817_7.peg or 857577.3.57_5.peg

4. cystathionine b-lyase, EC 4.4.1.8
   L-cystathionine + H2O -> L-homocysteine + Ammonium + Pyruvate  (cytoplasm)
   Genes: 857577.3.1223_18.peg

5. homoserine O-trans-acetylase, EC 2.3.1.31
   Acetyl-CoA + L-homoserine <-> O-Acetyl-L-homoserine + CoA  (cytoplasm)
   Genes: 857577.3.1610.peg

6. O-acetylhomoserine (thiol)-lyase, EC 2.5.1.49
   O-Acetyl-L-homoserine + Hydrogen sulfide -> Acetate + H+ + L-homocysteine  (cytoplasm)
   Genes: 857577.3.1404.peg or 857577.3.1405.peg

7. cysteine synthase (Thiosulfate), EC 2.5.1.47
   O-Acetyl-L-serine + Reduced thioredoxin + thiosulfate(2-) <-> Acetate + L-cysteine + H+ + Sulfite + Oxidized thioredoxin  (cytoplasm)
   Genes: E9O_00275

8. Cysteine Desulfhydrase, EC 4.4.1.1
   L-cysteine + H2O -> Hydrogen sulfide + Ammonium + Pyruvate  (cytoplasm)
   Genes: E9O_05981

9. cysteine synthase, EC 2.5.1.47
   O-Acetyl-L-serine + Hydrogen sulfide -> Acetate + L-cysteine + H+  (cytoplasm)
   Genes: 857577.3.1817_7.peg or 857577.3.57_5.peg

10. L-methionine-S-oxide reductase, reversible, EC 1.8.4.13, 1.8.4.14
   L-Methionine Sulfoxide + Reduced thioredoxin <-> H2O + L-methionine + Oxidized thioredoxin  (cytoplasm)
   Genes: E9O_01326 or E9O_01822

11. Methionine Adenosyltransferase, EC 2.5.1.6
   ATP + H2O + L-methionine -> S-Adenosyl-L-methionine + phosphate + Diphosphate  (cytoplasm)
   Genes: E9O_06226

12. RE3009C
   Phosphoadenosine phosphosulfate + Reduced thioredoxin -> 2 H+ + adenosine 3,5-bismonophosphate(4-) + Sulfite + Oxidized thioredoxin  (cytoplasm)
   Genes: E9O_08594 and E9O_08594

13. Serine acetyltransferase (EC 2.3.1.30)
   Acetyl-CoA + L-serine -> O-Acetyl-L-serine + CoA  (cytoplasm)
   Genes: 857577.3.391_1.peg

14. L-Serine Ammonia-Lyase Ec:4.3.1.17
   L-serine -> Ammonium + Pyruvate  (cytoplasm)
   Genes: E9O_04961 and E9O_04961

Genes: E9O_09094, E9O_01827, 857577.3.1404.peg, 857577.3.1405.peg, E9O_05981, 857577.3.1817_7.peg, 857577.3.57_5.peg, E9O_00275, 857577.3.1223_18.peg, 857577.3.1610.peg, E9O_06226, E9O_01326, E9O_01822, E9O_08594, 857577.3.391_1.peg, E9O_04961